One subsystem of GCF_000008545.1_ASM854v1 (knightmare0227/DuoMet), a genome-scale metabolic model of an organism or community that the file does not name: 69 reactions and 51 genes.
The model file names no subsystems; reactions are grouped by the subsystem or pathway that their identifiers have in BiGG, VMH, KEGG or MetaCyc, so a group may be only a fragment of its pathway.

- 5-Amino-6-(5'-phosphoribosylamino)uracil + H+ + NADPH => 5-Amino-6-(5'-phosphoribitylamino)uracil + NADP+ in the cytosol. 5-amino-6-(5-phosphoribosylamino)uracil reductase (EC 1.1.1.193), encoded by NP_229625.1.
- 5-Amino-6-(5'-phosphoribitylamino)uracil + H2O => 4-(1-D-Ribitylamino)-5-aminouracil + Phosphate in the cytosol. Pyrimidine phosphatase (EC 3.1.3.-, 3.1.3.104), no gene assigned.
- 4-(1-D-Ribitylamino)-5-aminouracil + 3,4-dihydroxy-2-butanone 4-phosphate => 6,7-Dimethyl-8-(1-D-ribityl)lumazine + 2 H2O + Phosphate in the cytosol. Riboflavin synthase (EC 2.5.1.78, 2.5.1.9), encoded by NP_229622.1 and NP_229624.1.
- 2 6,7-Dimethyl-8-(1-D-ribityl)lumazine => 4-(1-D-Ribitylamino)-5-aminouracil + Riboflavin C17H20N4O6 in the cytosol. Riboflavin synthase (EC 2.5.1.9), encoded by NP_229622.1 and NP_229624.1.
- ATP + Riboflavin C17H20N4O6 => ADP + FMN C17H19N4O9P + H+ in the cytosol. Riboflavin kinase (EC 2.7.1.26), no gene assigned.
- ATP + FMN C17H19N4O9P + H+ => FAD + Diphosphate in the cytosol. FMN adenylyltransferase (EC 2.7.7.2), encoded by NP_228666.1.
- L-Aspartate + H+ => Beta-Alanine + CO2 in the cytosol. Aspartate 1-decarboxylase (EC 4.1.1.11, 4.1.1.15), encoded by NP_228747.1.
- Beta-Alanine + ATP + (R)-Pantoate => AMP + H+ + (R)-Pantothenate + Diphosphate in the cytosol. Pantothenate synthase (EC 6.3.2.1), encoded by NP_228883.1.
- ATP + (R)-Pantothenate => D-4'-Phosphopantothenate + ADP + H+ in the cytosol. Pantothenate kinase (EC 2.7.1.33), encoded by NP_228691.1.
- D-4'-Phosphopantothenate + CTP + L-Cysteine => N-((R)-4-Phosphopantothenoyl)-L-cysteine + CMP + H+ + Diphosphate in the cytosol. Phosphopantothenate-cysteine ligase (EC 6.3.2.5), encoded by NP_229487.1.
- N-((R)-4-Phosphopantothenoyl)-L-cysteine + H+ => CO2 + Pantetheine 4'-phosphate in the cytosol. Phosphopantothenoylcysteine decarboxylase (EC 4.1.1.36), encoded by NP_229487.1.
- ATP + H+ + Pantetheine 4'-phosphate => Dephospho-CoA + Diphosphate in the cytosol. Pantetheine-phosphate adenylyltransferase (EC 2.7.7.3), encoded by NP_228550.1.
- ATP + Dephospho-CoA => ADP + CoA + H+ in the cytosol. Dephospho-CoA kinase (EC 2.7.1.24), encoded by NP_229188.1.
- Dethiobiotin + 2 Sulfur <=> Biotin + Hydrogen sulfide in the cytosol. Biotin synthase (EC 2.8.1.6), encoded by NP_229074.1.
- D-Ribulose 5-phosphate => 3,4-dihydroxy-2-butanone 4-phosphate + Formate in the cytosol. 3,4-Dihydroxy-2-butanone-4-phosphate synthase (EC 4.1.99.12), encoded by NP_229623.1.
- ATP + Dihydropteroate + L-Glutamate => ADP + 7,8-Dihydrofolate + H+ + Phosphate in the cytosol. Dihydrofolate synthase (EC 6.3.2.12, 6.3.2.17), encoded by NP_227981.1.
- 7,8-Dihydrofolate + H+ + NADPH <=> NADP+ + 5,6,7,8-Tetrahydrofolate in the cytosol. Dihydrofolate reductase (EC 1.5.1.3), encoded by NP_229441.1.
- Glyceraldehyde 3-phosphate + H+ + Pyruvate => CO2 + 1-deoxy-D-xylulose 5-phosphate in the cytosol. 1-deoxy-D-xylulose 5-phosphate synthase (EC 2.2.1.7), encoded by NP_229567.1.
- 1-deoxy-D-xylulose 5-phosphate + H+ + NADPH => 2-C-methyl-D-erythritol 4-phosphate + NADP+ in the cytosol. 1-deoxy-D-xylulose reductoisomerase (EC 1.1.1.267), encoded by NP_228697.1.
- 2-C-methyl-D-erythritol 4-phosphate + CTP + H+ => 4-(cytidine 5'-diphospho)-2-C-methyl-D-erythritol + Diphosphate in the cytosol. 2-C-methyl-D-erythritol 4-phosphate cytidylyltransferase (EC 2.7.7.60), encoded by NP_229194.1.
- 4-(cytidine 5'-diphospho)-2-C-methyl-D-erythritol + ATP => 2-phospho-4-(cytidine 5'-diphospho)-2-C-methyl-D-erythritol + ADP + H+ in the cytosol. 4-(cytidine 5'-diphospho)-2-C-methyl-D-erythritol kinase (EC 2.7.1.148), encoded by NP_229184.1.
- 2-phospho-4-(cytidine 5'-diphospho)-2-C-methyl-D-erythritol => 2-C-methyl-D-erythritol 2,4-cyclodiphosphate + CMP in the cytosol. 2-C-methyl-D-erythritol 2,4-cyclodiphosphate synthase (EC 4.6.1.12), encoded by NP_228456.1.
- 2-C-methyl-D-erythritol 2,4-cyclodiphosphate + NADH => 1-hydroxy-2-methyl-2-(E)-butenyl 4-diphosphate + H2O + NAD+ in the cytosol. 2C-methyl-D-erythritol 2,4 cyclodiphosphate dehydratase, encoded by NP_228699.1.
- 1-hydroxy-2-methyl-2-(E)-butenyl 4-diphosphate + H+ + NADH => Dimethylallyl diphosphate + H2O + NAD+ in the cytosol. 1-hydroxy-2-methyl-2-(E)-butenyl 4-diphosphate reductase (dmpp) (EC 1.17.1.2), encoded by NP_229244.1.
- Dimethylallyl diphosphate + Isopentenyl diphosphate => Geranyl diphosphate + Diphosphate in the cytosol. Dimethylallyltranstransferase (EC 2.5.1.1), encoded by NP_227976.1.
- Geranyl diphosphate + Isopentenyl diphosphate => Farnesyl diphosphate + Diphosphate in the cytosol. Geranyltranstransferase (EC 2.5.1.10), encoded by NP_227976.1.
- Farnesyl diphosphate + 5 Isopentenyl diphosphate => All-trans-Octaprenyl diphosphate + 5 Diphosphate in the cytosol. Octaprenyl pyrophosphate synthase (EC 2.5.1.90), encoded by NP_229335.1.
- 1,4-Dihydroxy-2-naphthoate + All-trans-Octaprenyl diphosphate => 2-Demethylmenaquinone 8 + CO2 + H+ + Diphosphate in the cytosol. 1,4-dihydroxy-2-naphthoate octaprenyltransferase, no gene assigned.
- 2-Demethylmenaquinone 8 + S-Adenosyl-L-methionine => S-Adenosyl-L-homocysteine + H+ + Menaquinone 8 in the cytosol. S-adenosylmethione:2-demethylmenaquinone methyltransferase, encoded by NP_228130.1 or NP_229190.1.
- 1,4-Dihydroxy-2-naphthoate + H+ + All-trans-Octaprenyl diphosphate => 2-Demethylmenaquinol 8 + CO2 + Diphosphate in the cytosol. 1,4-dihydroxy-2-naphthoate octaprenyltransferase (EC 2.5.1.74), encoded by NP_229328.1.
- 2-Demethylmenaquinol 8 + S-Adenosyl-L-methionine => S-Adenosyl-L-homocysteine + H+ + Menaquinol 8 in the cytosol. S-adenosylmethione:2-demthylmenaquinole methyltransferase (menaquinone 8) (EC 2.1.1.163), encoded by NP_228562.1 or NP_229190.1.
- Farnesyl diphosphate + 8 Isopentenyl diphosphate + H+ => 8 Diphosphate + Undecaprenyl diphosphate in the cytosol. Undecaprenyl diphosphate synthase (EC 2.5.1.31), encoded by NP_229199.1.
- 1-hydroxy-2-methyl-2-(E)-butenyl 4-diphosphate + H+ + NADH => H2O + Isopentenyl diphosphate + NAD+ in the cytosol. 1-hydroxy-2-methyl-2-(E)-butenyl 4-diphosphate reductase (ipdp) (EC 1.17.1.2), encoded by NP_229243.1 or NP_229244.1.
- ATP + L-Cysteine + 1-deoxy-D-xylulose 5-phosphate + L-Tyrosine => 4-Hydroxy-benzyl alcohol + 4-Methyl-5-(2-phosphoethyl)-thiazole + L-Alanine + AMP + CO2 + H2O + H+ + Diphosphate in the cytosol. Thiazole phosphate synthesis, encoded by NP_229072.1.
- 2-Methyl-4-amino-5-hydroxymethylpyrimidine diphosphate + 4-Methyl-5-(2-phosphoethyl)-thiazole + H+ => Diphosphate + Thiamin monophosphate in the cytosol. Thiamine-phosphate diphosphorylase (EC 2.5.1.3), no gene assigned.
- ATP + Thiamin monophosphate => ADP + Thiamine diphosphate in the cytosol. Thiamine-phosphate kinase (EC 2.7.4.16), no gene assigned.
- ATP + GDP => AMP + H+ + Guanosine 3',5'-bis(diphosphate) in the cytosol. GDP diphosphokinase (EC 2.7.6.5), encoded by NP_228538.1.
- H2O + Guanosine 3',5'-bis(diphosphate) => GDP + Diphosphate in the cytosol. Guanosine-3',5'-bis(diphosphate) 3'-diphosphatase (EC 3.1.7.2), encoded by NP_228538.1.
- Oxidized glutathione + H+ + NADPH <=> 2 Reduced glutathione + NADP+ in the cytosol. Glutathione oxidoreductase (EC 1.8.1.7), no gene assigned.
- Reduced glutathione + H2O => Cys Gly + L-Glutamate in the periplasm. Glutathione hydralase (periplasmic) (EC 3.4.19.13), no gene assigned.
- GTP + H2O => 2-Amino-4-hydroxy-6-(erythro-1,2,3-trihydroxypropyl)dihydropteridine triphosphate + Formate + H+ in the cytosol. GTP cyclohydrolase I (EC 3.5.4.16), encoded by NP_227855.1.
- 2-Amino-4-hydroxy-6-(erythro-1,2,3-trihydroxypropyl)dihydropteridine triphosphate + H2O => Dihydroneopterin monophosphate + H+ + Diphosphate in the cytosol. Dihydroneopterin triphosphate pyrophosphatase (EC 3.6.1.67), encoded by NP_228129.1.
- Dihydroneopterin monophosphate + H2O => Dihydroneopterin + Phosphate in the cytosol. Dihydroneopterin monophosphate dephosphorylase (EC 3.6.1.-), encoded by NP_228129.1.
- ATP + GTP => AMP + Guanosine 3'-diphosphate 5'-triphosphate + H+ in the cytosol. GTP diphosphokinase (EC 2.7.6.5), encoded by NP_228538.1.
- Guanosine 3'-diphosphate 5'-triphosphate + H2O => GTP + Diphosphate in the cytosol. Guanosine 3'-diphosphate 5'-triphosphate 3'-diphosphatase (EC 3.1.7.2), no gene assigned.
- 4-Amino-5-hydroxymethyl-2-methylpyrimidine + ATP => 4-Amino-2-methyl-5-phosphomethylpyrimidine + ADP + H+ in the cytosol. Hydroxymethylpyrimidine kinase (ATP) (EC 2.7.1.49), encoded by NP_228599.1.
- 4-Amino-2-methyl-5-phosphomethylpyrimidine + ATP => 2-Methyl-4-amino-5-hydroxymethylpyrimidine diphosphate + ADP in the cytosol. Phosphomethylpyrimidine kinase (EC 2.7.4.7), encoded by NP_228599.1.
- 3-Methyl-2-oxobutanoate + H2O + 5,10-Methylenetetrahydrofolate => 2-Dehydropantoate + 5,6,7,8-Tetrahydrofolate in the cytosol. 3-methyl-2-oxobutanoate hydroxymethyltransferase (EC 2.1.2.11), encoded by NP_229526.1.
- 2-Dehydropantoate + H+ + NADPH => NADP+ + (R)-Pantoate in the cytosol. 2-dehydropantoate 2-reductase (EC 1.1.1.169), encoded by NP_228360.1.
- ATP + NAD+ => ADP + H+ + NADP+ in the cytosol. NAD kinase (EC 2.7.1.23), encoded by NP_229531.1.
- ATP + Deamino-NAD+ + Ammonium => AMP + H+ + NAD+ + Diphosphate in the cytosol. NAD synthase (nh3) (EC 6.3.1.5, 6.3.5.1), encoded by NP_228454.1 or NP_229058.1.
- ATP + H+ + NMN => NAD+ + Diphosphate in the cytosol. Nicotinamide-nucleotide adenylyltransferase (EC 2.7.7.1, 2.7.7.18), encoded by NP_227913.1.
- H2O + NMN => Ammonium + Nicotinate D-ribonucleotide in the cytosol. Nicotinamide-nucleotide amidase (EC 3.5.1.42), encoded by NP_228512.1.
- H2O + Nicotinamide => Nicotinate + Ammonium in the cytosol. Nicotinamidase (EC 3.5.1.19), encoded by NP_228285.1.
- O-Succinylbenzoyl-CoA => CoA + 1,4-Dihydroxy-2-naphthoate in the cytosol. Naphthoate synthase (EC 4.1.3.36), no gene assigned.
- Dihydroxyacetone phosphate + Iminoaspartate => 2 H2O + Phosphate + Quinolinate in the cytosol. Quinolinate synthase (EC 2.5.1.72), encoded by NP_229444.1.
- 2 H+ + 5-Phospho-alpha-D-ribose 1-diphosphate + Quinolinate => CO2 + Nicotinate D-ribonucleotide + Diphosphate in the cytosol. Nicotinate-nucleotide diphosphorylase (carboxylating) (EC 2.4.2.19), encoded by NP_229445.1.
- 5'-Deoxyadenosine + H2O => 5'-deoxyribose + Adenine in the cytosol. 5'-deoxyadenosine nuclosidase, no gene assigned.
- Coproporphyrinogen III + 2 H+ + O2 => 2 CO2 + 2 H2O + Protoporphyrinogen IX in the cytosol. Coproporphyrinogen oxidase (O2 required) (EC 1.3.3.3), encoded by NP_228325.1 or NP_228909.1 or NP_228972.1.
- 1.5 O2 + Protoporphyrinogen IX => 3 H2O + Protoporphyrin in the cytosol. Protoporphyrinogen oxidase (aerobic) (EC 1.3.3.4), encoded by NP_228298.1.
- Fe2+ + Protoporphyrin => 2 H+ + Protoheme in the cytosol. Ferrochelatase (EC 4.99.1.1), no gene assigned.
- 2 S-Adenosyl-L-methionine + Coproporphyrinogen III => 2 CO2 + 2 5'-Deoxyadenosine + 2 L-Methionine + Protoporphyrinogen IX in the cytosol. Oxygen Independent coproporphyrinogen-III oxidase (EC 1.3.98.3, 1.3.99.22), encoded by NP_227997.1 or NP_228972.1.
- L-Glutamate 1-semialdehyde <=> 5-Amino-4-oxopentanoate in the cytosol. Glutamate-1-semialdehyde aminotransferase (EC 5.4.3.8), no gene assigned.
- 2 5-Amino-4-oxopentanoate => 2 H2O + H+ + Porphobilinogen in the cytosol. Porphobilinogen synthase (EC 4.2.1.24), no gene assigned.
- H2O + 4 Porphobilinogen => Hydroxymethylbilane + 4 Ammonium in the cytosol. Hydroxymethylbilane synthase (EC 2.5.1.61, 4.3.1.8), no gene assigned.
- Hydroxymethylbilane => H2O + Uroporphyrinogen III in the cytosol. Uroporphyrinogen-III synthase (EC 4.2.1.75), no gene assigned.
- 4 H+ + Uroporphyrinogen III => 4 CO2 + Coproporphyrinogen III in the cytosol. Uroporphyrinogen decarboxylase (uroporphyrinogen III) (EC 4.1.1.37), no gene assigned.
- L-Glutamyl-tRNA(Glu) + H+ + NADPH => L-Glutamate 1-semialdehyde + NADP+ + TRNA (Glu) in the cytosol. Glutamyl-tRNA reductase (EC 1.2.1.70), no gene assigned.
- ATP + L-Glutamate + TRNA (Glu) => AMP + L-Glutamyl-tRNA(Glu) + Diphosphate in the cytosol. Glutamyl-tRNA synthetase (EC 6.1.1.17, 6.1.1.24), encoded by NP_229152.1 or NP_229671.1.

Subsystem: Cofactor and Prosthetic Group Biosynthesis